Butanoate metabolism in Providencia stuartii ATCC 25827
Subsystem of AGORA2 Providencia stuartii ATCC 25827, a genome-scale metabolic model of Providencia stuartii ATCC 25827, version 2.01. It holds 6 reactions and 7 genes.
Reactions are grouped by the subsystem they have in other AGORA2 strains.

1. (S)-3-Hydroxybutanoyl-coa[c] 3-epimerase, EC 5.1.2.3
   (S)-3-hydroxybutanoyl-CoA(4-) <=> (R)-3-hydroxybutanoyl-CoA(4-)  (cytoplasm)
   Genes: 471874.6.peg.2307 or 471874.6.peg.3373

2. acyl-CoA dehydrogenase (butanoyl-CoA), EC 1.3.8.1
   crotonoyl-CoA(4-) + H+ + NADH <=> Butanoyl-CoA + NAD+  (cytoplasm)
   Genes: 471874.6.peg.2902 or 471874.6.peg.3675

3. acyl-CoA dehydrogenase (hexanoyl-CoA), EC 1.3.8.1
   H+ + trans-Hex-2-enoyl-CoA + NADH <=> Hexanoyl-CoA (n-C6:0CoA) + NAD+  (cytoplasm)
   Genes: 471874.6.peg.2902 or 471874.6.peg.3675

4. malate decarboxylating oxidoreductase (decarboxylating), EC 1.1.1.83
   D-Malate + NAD+ => CO2 + NADH + Pyruvate  (cytoplasm)
   Genes: 471874.6.peg.4027

5. (S,S)-Butane-2,3-diol:NAD+ oxidoreductase, EC 1.1.1.76
   (S,S)-2,3-Butanediol + NAD+ <=> (S)-Acetoin + H+ + NADH  (cytoplasm)
   Genes: 471874.6.peg.2544

6. succinate-semialdehyde dehydrogenase (NADP), reversible, EC 1.2.1.16
   H2O + NADP+ + Succinic semialdehyde <=> 2 H+ + NADPH + Succinate  (cytoplasm)
   Genes: 471874.6.peg.4023

Genes: 471874.6.peg.2307, 471874.6.peg.3373, 471874.6.peg.2902, 471874.6.peg.3675, 471874.6.peg.4027, 471874.6.peg.2544, 471874.6.peg.4023